EMBL GEMs Rhodobaca barguzinensis alga05: Cofactor and Prosthetic Group Biosynthesis
Organism: Rhodobaca barguzinensis alga05
130 reactions and 112 genes.
The model file names no subsystems; reactions are grouped by the subsystem or pathway that their identifiers have in BiGG, VMH, KEGG or MetaCyc, so a group may be only a fragment of its pathway.

reaction | equation | compartment | EC | gene rule | PMID
ADCS: 4-amino-4-deoxychorismate synthase | Chorismate + L-Glutamine => 4-amino-4-deoxychorismate + L-Glutamate | cytosol | 2.6.1.85 | WP_071480012.1 or (WP_071479003.1 and WP_071480012.1) | -
ADCL: 4-aminobenzoate synthase | 4-amino-4-deoxychorismate => 4-Aminobenzoate + H+ + Pyruvate | cytosol | 4.1.3.38 | WP_071480012.1 or WP_071480779.1 | -
DHPS2: Dihydropteroate synthase | 4-Aminobenzoate + 6-hydroxymethyl-dihydropterin pyrophosphate => Dihydropteroate + Diphosphate | cytosol | 2.5.1.15 | WP_084635089.1 | -
DHFS: Dihydrofolate synthase | ATP + Dihydropteroate + L-Glutamate => ADP + 7,8-Dihydrofolate + H+ + Phosphate | cytosol | 6.3.2.17 | WP_071481810.1 or WP_084635089.1 | -
DHFR: Dihydrofolate reductase | 7,8-Dihydrofolate + H+ + Nicotinamide adenine dinucleotide phosphate - reduced <=> Nicotinamide adenine dinucleotide phosphate + 5,6,7,8-Tetrahydrofolate | cytosol | 1.5.1.3 | WP_071481523.1 | -
DXPS: 1-deoxy-D-xylulose 5-phosphate synthase | Glyceraldehyde 3-phosphate + H+ + Pyruvate => CO2 + 1-deoxy-D-xylulose 5-phosphate | cytosol | 2.2.1.7 | WP_071481577.1 | -
DXPRIi: 1-deoxy-D-xylulose reductoisomerase | 1-deoxy-D-xylulose 5-phosphate + H+ + Nicotinamide adenine dinucleotide phosphate - reduced => 2-C-methyl-D-erythritol 4-phosphate + Nicotinamide adenine dinucleotide phosphate | cytosol | 1.1.1.267 | WP_071481083.1 | -
MEPCT: 2-C-methyl-D-erythritol 4-phosphate cytidylyltransferase | 2-C-methyl-D-erythritol 4-phosphate + CTP + H+ => 4-(cytidine 5'-diphospho)-2-C-methyl-D-erythritol + Diphosphate | cytosol | 2.7.7.60 | - | -
CDPMEK: 4-(cytidine 5'-diphospho)-2-C-methyl-D-erythritol kinase | 4-(cytidine 5'-diphospho)-2-C-methyl-D-erythritol + ATP => 2-phospho-4-(cytidine 5'-diphospho)-2-C-methyl-D-erythritol + ADP + H+ | cytosol | 2.7.1.148 | WP_071481275.1 | -
MECDPS: 2-C-methyl-D-erythritol 2,4-cyclodiphosphate synthase | 2-phospho-4-(cytidine 5'-diphospho)-2-C-methyl-D-erythritol => 2-C-methyl-D-erythritol 2,4-cyclodiphosphate + CMP | cytosol | 4.6.1.12 | WP_071481146.1 | -
MECDPDH2: 2C-methyl-D-erythritol 2,4 cyclodiphosphate dehydratase | 2-C-methyl-D-erythritol 2,4-cyclodiphosphate + Nicotinamide adenine dinucleotide - reduced => 1-hydroxy-2-methyl-2-(E)-butenyl 4-diphosphate + H2O + Nicotinamide adenine dinucleotide | cytosol | - | WP_071479889.1 | -
DMPPS: 1-hydroxy-2-methyl-2-(E)-butenyl 4-diphosphate reductase (dmpp) | H+ + 1-hydroxy-2-methyl-2-(E)-butenyl 4-diphosphate + Nicotinamide adenine dinucleotide - reduced => Dimethylallyl diphosphate + H2O + Nicotinamide adenine dinucleotide | cytosol | 1.17.1.2 | WP_071480981.1 or WP_084634871.1 | -
DMATT: Dimethylallyltranstransferase | Dimethylallyl diphosphate + Isopentenyl diphosphate => Geranyl diphosphate + Diphosphate | cytosol | 2.5.1.1 | WP_071481274.1 or WP_071481893.1 or WP_084635006.1 | -
GRTT: Geranyltranstransferase | Geranyl diphosphate + Isopentenyl diphosphate => Farnesyl diphosphate + Diphosphate | cytosol | 2.5.1.10 | WP_071479753.1 or WP_071481274.1 or WP_071481893.1 or WP_084635006.1 | -
HEMEOS: Heme O synthase | Farnesyl diphosphate + H2O + Protoheme => Heme O + Diphosphate | cytosol | 2.5.1.- | WP_071481288.1 | -
OCTDPS: Octaprenyl pyrophosphate synthase | Farnesyl diphosphate + 5 Isopentenyl diphosphate => All-trans-Octaprenyl diphosphate + 5 Diphosphate | cytosol | 2.5.1.90 | WP_071481274.1 | -
DHNAOT: 1,4-dihydroxy-2-naphthoate octaprenyltransferase | 1,4-Dihydroxy-2-naphthoate + All-trans-Octaprenyl diphosphate => 2-Demethylmenaquinone 8 + CO2 + H+ + Diphosphate | cytosol | - | - | -
AMMQT8_2: S-adenosylmethione:2-demethylmenaquinone methyltransferase | 2-Demethylmenaquinone 8 + S-Adenosyl-L-methionine => S-Adenosyl-L-homocysteine + H+ + Menaquinone 8 | cytosol | - | WP_071479532.1 | -
ASPO4: L-aspartate oxidase | L-Aspartate + Menaquinone 8 => H+ + Iminoaspartate + Menaquinol 8 | cytosol | - | WP_071481641.1 | -
QULNS: Quinolinate synthase | Dihydroxyacetone phosphate + Iminoaspartate => 2 H2O + Phosphate + Quinolinate | cytosol | 2.5.1.72 | WP_071481642.1 | -
NNDPR: Nicotinate-nucleotide diphosphorylase (carboxylating) | 2 H+ + 5-Phospho-alpha-D-ribose 1-diphosphate + Quinolinate => CO2 + Nicotinate D-ribonucleotide + Diphosphate | cytosol | 2.4.2.19 | WP_071481640.1 | -
HBZOPT: Hydroxybenzoate octaprenyltransferase | 4-Hydroxybenzoate + All-trans-Octaprenyl diphosphate => 3-Octaprenyl-4-hydroxybenzoate + Diphosphate | cytosol | 2.5.1.39 | WP_071479232.1 | -
OPHBDC: Octaprenyl-hydroxybenzoate decarboxylase | 3-Octaprenyl-4-hydroxybenzoate + H+ => 2-Octaprenylphenol + CO2 | cytosol | 4.1.1.98 | WP_071480295.1 or WP_071481998.1 or (WP_071480295.1 and WP_071481998.1) | -
OPHHX: 2-Octaprenylphenol hydroxylase | 2-Octaprenylphenol + 0.5 O2 => 2-Octaprenyl-6-hydroxyphenol | cytosol | - | WP_071481858.1 | -
UDCPDPS: Undecaprenyl diphosphate synthase | Farnesyl diphosphate + 8 Isopentenyl diphosphate => 8 Diphosphate + Undecaprenyl diphosphate | cytosol | 2.5.1, 2.5.1.31, 2.5.1. | WP_071481085.1 | -
IPDDI: Isopentenyl-diphosphate D-isomerase | Isopentenyl diphosphate <=> Dimethylallyl diphosphate | cytosol | 5.3.3.2 | WP_071479755.1 | -
IPDPS: 1-hydroxy-2-methyl-2-(E)-butenyl 4-diphosphate reductase (ipdp) | H+ + 1-hydroxy-2-methyl-2-(E)-butenyl 4-diphosphate + Nicotinamide adenine dinucleotide - reduced => H2O + Isopentenyl diphosphate + Nicotinamide adenine dinucleotide | cytosol | 1.17.1.2 | WP_071480981.1 or WP_084634871.1 | -
PDX5PS: Pyridoxine 5'-phosphate synthase | 1-deoxy-D-xylulose 5-phosphate + Nicotinamide adenine dinucleotide + O-Phospho-4-hydroxy-L-threonine => CO2 + H+ + 2 H2O + Nicotinamide adenine dinucleotide - reduced + Pyridoxine 5'-phosphate + Phosphate | cytosol | - | WP_071479193.1 and WP_071480786.1 | -
PDX5POi: Pyridoxine 5'-phosphate oxidase | O2 + Pyridoxine 5'-phosphate => Hydrogen peroxide + Pyridoxal 5'-phosphate | cytosol | 1.4.3.5 | WP_071481029.1 | -
ALATA_D2: D-alanine transaminase | D-Alanine + Pyridoxal 5'-phosphate => Pyridoxamine 5'-phosphate + Pyruvate | cytosol | - | WP_071480416.1 | -
HYPOE: Hypothetical enyme | H2O + Pyridoxamine 5'-phosphate => Phosphate + Pyridoxamine | cytosol | 3.1.3.74 | WP_071481845.1 | -
PYAM5PO: Pyridoxamine 5'-phosphate oxidase | H2O + O2 + Pyridoxamine 5'-phosphate => Hydrogen peroxide + Ammonium + Pyridoxal 5'-phosphate | cytosol | 1.4.3.5 | WP_071481029.1 | -
ALATA_L2: Alanine transaminase | L-Alanine + Pyridoxal 5'-phosphate => Pyridoxamine 5'-phosphate + Pyruvate | cytosol | - | WP_071480416.1 | -
PYDXPP: Pyridoxal 5-phosphate phosphatase | H2O + Pyridoxal 5'-phosphate => Phosphate + Pyridoxal | cytosol | 3.1.3.74 | WP_071481845.1 | -
PYDXK: Pyridoxal kinase | ATP + Pyridoxal => ADP + H+ + Pyridoxal 5'-phosphate | cytosol | 2.7.1.35 | - | -
PDXPP: Pyridoxine 5-phosphate phosphatase | H2O + Pyridoxine 5'-phosphate => Phosphate + Pyridoxine | cytosol | 3.1.3.74 | WP_071481845.1 | -
GLUCYS: Gamma-glutamylcysteine synthetase | ATP + L-Cysteine + L-Glutamate => ADP + Gamma-L-Glutamyl-L-cysteine + H+ + Phosphate | cytosol | 6.3.2.2 | - | -
GTHS: Glutathione synthetase | ATP + Gamma-L-Glutamyl-L-cysteine + Glycine => ADP + Reduced glutathione + H+ + Phosphate | cytosol | 6.3.2.3 | WP_071480894.1 | -
FALGTHLs: Formaldehyde glutathione ligase (spontaneous) | Formaldehyde + Reduced glutathione <=> Hydroxymethylglutathione | cytosol | 4.4.1.22 | none (spontaneous) | -
FALDH2: Formaldehyde dehydrogenase | Hydroxymethylglutathione + Nicotinamide adenine dinucleotide <=> S-Formylglutathione + H+ + Nicotinamide adenine dinucleotide - reduced | cytosol | 1.1.1, 1.1.1.284 | WP_071482242.1 | -
SFGTHi: S-Formylglutathione hydralase | S-Formylglutathione + H2O => Formate + Reduced glutathione + H+ | cytosol | 3.1.2.12 | WP_071479089.1 | -
GTHOr: Glutathione oxidoreductase | Oxidized glutathione + H+ + Nicotinamide adenine dinucleotide phosphate - reduced <=> 2 Reduced glutathione + Nicotinamide adenine dinucleotide phosphate | cytosol | 1.8.1.7 | WP_071480433.1 | -
GLUTRS: Glutamyl-tRNA synthetase | ATP + L-Glutamate + TRNA (Glu) => AMP + L-Glutamyl-tRNA(Glu) + Diphosphate | cytosol | 6.1.1.24 | WP_071481450.1 or WP_071482040.1 | -
GLUTRR: Glutamyl-tRNA reductase | L-Glutamyl-tRNA(Glu) + H+ + Nicotinamide adenine dinucleotide phosphate - reduced => L-Glutamate 1-semialdehyde + Nicotinamide adenine dinucleotide phosphate + TRNA (Glu) | cytosol | 1.2.1.70 | - | -
G1SAT: Glutamate-1-semialdehyde aminotransferase | L-Glutamate 1-semialdehyde <=> 5-Amino-4-oxopentanoate | cytosol | 5.4.3.8 | - | -
PPBNGS: Porphobilinogen synthase | 2 5-Amino-4-oxopentanoate => H+ + 2 H2O + Porphobilinogen | cytosol | 4.2.1.24 | WP_071481097.1 | -
HMBS: Hydroxymethylbilane synthase | H2O + 4 Porphobilinogen => Hydroxymethylbilane + 4 Ammonium | cytosol | 4.3.1.8 | WP_071479021.1 | -
UPP3S: Uroporphyrinogen-III synthase | Hydroxymethylbilane => H2O + Uroporphyrinogen III | cytosol | 4.2.1.75 | - | -
UPP3MT: Uroporphyrinogen methyltransferase | 2 S-Adenosyl-L-methionine + Uroporphyrinogen III => 2 S-Adenosyl-L-homocysteine + Dihydrosirohydrochlorin + H+ | cytosol | 2.1.1.107 | WP_071481150.1 or WP_071481688.1 | -
SHCHD2: Sirohydrochlorin dehydrogenase (NAD) | Dihydrosirohydrochlorin + Nicotinamide adenine dinucleotide => H+ + Nicotinamide adenine dinucleotide - reduced + Sirohydrochlorin | cytosol | 1.3.1.76 | WP_071481150.1 | -
SHCHF: Sirohydrochlorin ferrochelatase | Fe2+ + Sirohydrochlorin => 3 H+ + Siroheme | cytosol | 4.99.1.4 | WP_071481150.1 | -
UPPDC1: Uroporphyrinogen decarboxylase (uroporphyrinogen III) | 4 H+ + Uroporphyrinogen III => 4 CO2 + Coproporphyrinogen III | cytosol | 4.1.1.37 | WP_071479020.1 | -
CPPPGO: Coproporphyrinogen oxidase (O2 required) | Coproporphyrinogen III + 2 H+ + O2 => 2 CO2 + 2 H2O + Protoporphyrinogen IX | cytosol | 1.3.3.3 | WP_071479898.1 | -
PPPGO: Protoporphyrinogen oxidase (aerobic) | 1.5 O2 + Protoporphyrinogen IX => 3 H2O + Protoporphyrin | cytosol | 1.3.3.4 | WP_071481067.1 or WP_071481935.1 | -
FCLT: Ferrochelatase | Fe2+ + Protoporphyrin => 2 H+ + Protoheme | cytosol | 4.99.1.1 | WP_084635152.1 | -
CPPPGO2: Oxygen Independent coproporphyrinogen-III oxidase | 2 S-Adenosyl-L-methionine + Coproporphyrinogen III => 2 CO2 + 2 5'-Deoxyadenosine + 2 L-Methionine + Protoporphyrinogen IX | cytosol | 1.3.99.22 | WP_071479960.1 or WP_071480302.1 | -
5DOAN: 5'-deoxyadenosine nuclosidase | 5'-Deoxyadenosine + H2O => 5'-deoxyribose + Adenine | cytosol | - | WP_071481569.1 | -
OHPBAT: O-Phospho-4-hydroxy-L-threonine:2-oxoglutarate aminotransferase | L-Glutamate + 2-Oxo-3-hydroxy-4-phosphobutanoate <=> 2-Oxoglutarate + O-Phospho-4-hydroxy-L-threonine | cytosol | 2.6.1.52 | - | -
4HTHRS: 4-Hydroxy-L-threonine synthase | H2O + O-Phospho-4-hydroxy-L-threonine => 4-Hydroxy-L-threonine + Phosphate | cytosol | 4.2.3.1 | WP_071481284.1 | -
4HTHRK: 4-Hydroxy-L-threonine kinase | 4-Hydroxy-L-threonine + ATP => ADP + H+ + O-Phospho-4-hydroxy-L-threonine | cytosol | 2.7.1 | - | -
AMMQLT8: S-adenosylmethione:2-demthylmenaquinole methyltransferase (menaquinone 8) | 2-Demethylmenaquinol 8 + S-Adenosyl-L-methionine => S-Adenosyl-L-homocysteine + H+ + Menaquinol 8 | cytosol | 2.1.1.163 | WP_071479532.1 or WP_071480976.1 | -
ASPO3: L-aspartate oxidase | L-Aspartate + Ubiquinone-8 => H+ + Iminoaspartate + Ubiquinol-8 | cytosol | - | WP_071481641.1 | -
ASPO5: L-aspartate oxidase | L-Aspartate + Fumarate => H+ + Iminoaspartate + Succinate | cytosol | 1.5.99 | WP_071481641.1 | -
ASPO6: L-aspartate oxidase | L-Aspartate + O2 => H+ + Hydrogen peroxide + Iminoaspartate | cytosol | 1.4.3.16 | WP_071481641.1 | -
BTS3r: Biotin synthase | Dethiobiotin + 2 Sulfur <=> Biotin + Hydrogen sulfide | cytosol | 2.8.1.6 | - | -
CPMPS: Cyclic pyranopterin monophosphate synthase | GTP + H2O => Cyclic pyranopterin monophosphate + Diphosphate | cytosol | 4.1.99.18 | WP_071481393.1 and WP_084634562.1 | -
MPTS: Molybdopterin synthase | Cyclic pyranopterin monophosphate + Cu2+ + 2 MoaD Protein with thiocarboxylate => 5 H+ + 2 MoaD Protein with carboxylate + Molybdopterin | cytosol | - | WP_071480619.1 and WP_071480620.1 | -
MPTSS: Molybdopterin synthase sulfurylase | ATP + H+ + MoaD Protein with carboxylate => MoaD Protein with bound AMP + Diphosphate | cytosol | - | - | -
MOADSUx: MoaD sulfuration (nadh, assumed) | IscS with bound sulfur + MoaD Protein with bound AMP + Nicotinamide adenine dinucleotide - reduced => AMP + IscS sulfur acceptor protein + MoaD Protein with thiocarboxylate + Nicotinamide adenine dinucleotide | cytosol | - | - | -
ICYSDS: ISC Cysteine desulfuration | L-Cysteine + IscS sulfur acceptor protein => L-Alanine + IscS with bound sulfur | cytosol | - | - | -
MPTAT: Molybdopterin adenylyltransferase | ATP + H+ + Molybdopterin => Adenylated molybdopterin + Diphosphate | cytosol | 2.7.7.75 | WP_071479474.1 or WP_071481323.1 | -
BMOCOS: Bis-molybdenum cofactor synthase | Molybdenum cofactor + Adenylated molybdopterin => AMP + Bis-molybdenum cofactor + Cu2+ | cytosol | - | WP_071479000.1 or WP_071479473.1 | -
BMOGDS1: Bis-molybdopterin guanine dinucleotide synthase (single GDP) | Bis-molybdenum cofactor + GTP + H+ => Bis-molybdopterin mono-guanine dinucleotide + Diphosphate | cytosol | - | WP_071479515.1 or WP_071479516.1 or WP_071479517.1 or (WP_071479516.1 and WP_071479517.1) | -
BMOGDS2: Bis-molybdopterin guanine dinucleotide synthase | Bis-molybdopterin mono-guanine dinucleotide + GTP + H+ => Bis-molybdopterin guanine dinucleotide + Diphosphate | cytosol | - | WP_071479515.1 or WP_071479516.1 or WP_071479517.1 or (WP_071479516.1 and WP_071479517.1) | -
MOCOS: Molybdenum cofactor synthase | 2 H+ + Molybdate + Adenylated molybdopterin => AMP + Cu2+ + H2O + Molybdenum cofactor | cytosol | - | WP_071479000.1 or WP_071479473.1 | -
DB4PS: 3,4-Dihydroxy-2-butanone-4-phosphate synthase | D-Ribulose 5-phosphate => 3,4-dihydroxy-2-butanone 4-phosphate + Formate + H+ | cytosol | 4.1.99.12 | WP_071481613.1 or WP_084634595.1 | -
RBFSa: Riboflavin synthase | 4-(1-D-Ribitylamino)-5-aminouracil + 3,4-dihydroxy-2-butanone 4-phosphate => 6,7-Dimethyl-8-(1-D-ribityl)lumazine + 2 H2O + Phosphate | cytosol | 2.5.1.78 | - | -
RBFSb: Riboflavin synthase | 2 6,7-Dimethyl-8-(1-D-ribityl)lumazine => 4-(1-D-Ribitylamino)-5-aminouracil + Riboflavin | cytosol | 2.5.1.9 | WP_071479171.1 or WP_071482131.1 | -
RBFK: Riboflavin kinase | ATP + Riboflavin => ADP + FMN + H+ | cytosol | 2.7.1.26 | WP_071479030.1 or WP_071481547.1 | -
FMNAT: FMN adenylyltransferase | ATP + FMN + H+ => Flavin adenine dinucleotide oxidized + Diphosphate | cytosol | 2.7.7.2 | WP_071481547.1 | -
FMNRx: FMN reductase | FMN + H+ + Nicotinamide adenine dinucleotide - reduced => Reduced FMN + Nicotinamide adenine dinucleotide | cytosol | 1.5.1.42 | WP_071479406.1 or WP_071479895.1 or WP_071482349.1 | -
FMNRx2: FMN reductase | FMN + H+ + Nicotinamide adenine dinucleotide phosphate - reduced => Reduced FMN + Nicotinamide adenine dinucleotide phosphate | cytosol | 1.5.1.39 | WP_071479406.1 or WP_071479895.1 | -
DHNCOAS: 1,4-dihydroxy-2-napthoyl-CoA synthase | H+ + O-Succinylbenzoyl-CoA => 1,4-dihydroxy-2-napthoyl-CoA + H2O | cytosol | - | - | -
DHNCOAT: 1,4-dihydroxy-2-napthoyl-CoA thioesterase | 1,4-dihydroxy-2-napthoyl-CoA + H2O => Coenzyme A + 1,4-Dihydroxy-2-naphthoate + H+ | cytosol | - | WP_071480961.1 | -
E4PD: Erythrose 4-phosphate dehydrogenase | D-Erythrose 4-phosphate + H2O + Nicotinamide adenine dinucleotide <=> 4-Phospho-D-erythronate + 2 H+ + Nicotinamide adenine dinucleotide - reduced | cytosol | 1.2.1.72 | WP_071480973.1 | -
PERD: Erythronate 4-phosphate (4per) dehydrogenase | 4-Phospho-D-erythronate + Nicotinamide adenine dinucleotide <=> H+ + Nicotinamide adenine dinucleotide - reduced + 2-Oxo-3-hydroxy-4-phosphobutanoate | cytosol | 1.1.1.290 | - | -
FADRx: FAD reductase | Flavin adenine dinucleotide oxidized + H+ + Nicotinamide adenine dinucleotide - reduced => Flavin adenine dinucleotide reduced + Nicotinamide adenine dinucleotide | cytosol | 1.5.1.45 | WP_071482128.1 | -
GDPDPK: GDP diphosphokinase | ATP + GDP => AMP + H+ + Guanosine 3',5'-bis(diphosphate) | cytosol | 2.7.6.5 | WP_071479191.1 | -
PPGPPDP: Guanosine-3',5'-bis(diphosphate) 3'-diphosphatase | H2O + Guanosine 3',5'-bis(diphosphate) => GDP + Diphosphate | cytosol | 3.1.7.2 | WP_071479191.1 | -
GTHRDHpp: Glutathione hydralase (periplasmic) | Reduced glutathione + H2O => Cys-Gly + L-Glutamate | periplasm | 3.4.19, 3.4.19.13 | - | -
GTPCI: GTP cyclohydrolase I | GTP + H2O => 2-Amino-4-hydroxy-6-(erythro-1,2,3-trihydroxypropyl)dihydropteridine triphosphate + Formate + H+ | cytosol | 3.5.4.16 | WP_071480388.1 | -
DNTPPA: Dihydroneopterin triphosphate pyrophosphatase | 2-Amino-4-hydroxy-6-(erythro-1,2,3-trihydroxypropyl)dihydropteridine triphosphate + H2O => Dihydroneopterin monophosphate + H+ + Diphosphate | cytosol | 3.6.1.67 | WP_071479018.1 or WP_071479227.1 or WP_071481619.1 or WP_071481806.1 | -
DNMPPA: Dihydroneopterin monophosphate dephosphorylase | Dihydroneopterin monophosphate + H2O => Dihydroneopterin + Phosphate | cytosol | 3.6.1.- | WP_071479018.1 or WP_071479227.1 or WP_071481806.1 | -
DHNPA2r: Dihydroneopterin aldolase reversible | Dihydroneopterin <=> 6-hydroxymethyl dihydropterin + Glycolaldehyde | cytosol | 4.1.2.25 | WP_071482231.1 | -
HPPK2: 6-hydroxymethyl-dihydropterin pyrophosphokinase | 6-hydroxymethyl dihydropterin + ATP => 6-hydroxymethyl-dihydropterin pyrophosphate + AMP + H+ | cytosol | 2.7.6.3 | WP_084634598.1 | -
GTPCII2: GTP cyclohydrolase II (25drapp) | GTP + 3 H2O => 2,5-Diamino-6-(ribosylamino)-4-(3H)-pyrimidinone 5'-phosphate + Formate + 2 H+ + Diphosphate | cytosol | 3.5.4.25 | WP_071481613.1 or WP_084634595.1 | -
DHPPDA2: Diaminohydroxyphosphoribosylaminopryrimidine deaminase (25drapp) | 2,5-Diamino-6-(ribosylamino)-4-(3H)-pyrimidinone 5'-phosphate + H+ + H2O => 5-Amino-6-(5'-phosphoribosylamino)uracil + Ammonium | cytosol | 3.5.4.26 | WP_084634861.1 | -
APRAUR: 5-amino-6-(5-phosphoribosylamino)uracil reductase | 5-Amino-6-(5'-phosphoribosylamino)uracil + H+ + Nicotinamide adenine dinucleotide phosphate - reduced => 5-Amino-6-(5'-phosphoribitylamino)uracil + Nicotinamide adenine dinucleotide phosphate | cytosol | 1.1.1.193 | WP_084634861.1 | -
PMDPHT: Pyrimidine phosphatase | 5-Amino-6-(5'-phosphoribitylamino)uracil + H2O => 4-(1-D-Ribitylamino)-5-aminouracil + Phosphate | cytosol | 3.1.3.- | - | -
GTPDPK: GTP diphosphokinase | ATP + GTP => AMP + Guanosine 3'-diphosphate 5'-triphosphate + H+ | cytosol | 2.7.6.5 | WP_071479191.1 | -
GDPTPDP: Guanosine 3'-diphosphate 5'-triphosphate 3'-diphosphatase | Guanosine 3'-diphosphate 5'-triphosphate + H2O => GTP + Diphosphate | cytosol | 3.1.7.2 | WP_071479191.1 | -
GTPDPDP: Guanosine-5'-triphosphate,3'-diphosphate diphosphatase | Guanosine 3'-diphosphate 5'-triphosphate + H2O => H+ + Phosphate + Guanosine 3',5'-bis(diphosphate) | cytosol | 3.6.1.40 | WP_071480510.1 | -
HETZK: Hydroxyethylthiazole kinase | 4-Methyl-5-(2-hydroxyethyl)-thiazole + ATP => 4-Methyl-5-(2-phosphoethyl)-thiazole + ADP + H+ | cytosol | 2.7.1.50 | - | -
TMPPP: Thiamine-phosphate diphosphorylase | 2-Methyl-4-amino-5-hydroxymethylpyrimidine diphosphate + 4-Methyl-5-(2-phosphoethyl)-thiazole + H+ => Diphosphate + Thiamin monophosphate | cytosol | 2.5.1.3 | WP_071478987.1 | -
TMPK: Thiamine-phosphate kinase | ATP + Thiamin monophosphate => ADP + Thiamine diphosphate | cytosol | 2.7.4.16 | - | -
HMPK1: Hydroxymethylpyrimidine kinase (ATP) | 4-Amino-5-hydroxymethyl-2-methylpyrimidine + ATP => 4-Amino-2-methyl-5-phosphomethylpyrimidine + ADP + H+ | cytosol | 2.7.1.49 | WP_071478983.1 | -
PMPK: Phosphomethylpyrimidine kinase | 4-Amino-2-methyl-5-phosphomethylpyrimidine + ATP => 2-Methyl-4-amino-5-hydroxymethylpyrimidine diphosphate + ADP | cytosol | 2.7.4.7 | WP_071478983.1 | -
LIPOCT: Lipoyl(octanoyl) transferase | H+ + Octanoyl-ACP (n-C8:0ACP) => Acyl carrier protein + Octanoate (protein bound) | cytosol | - | WP_071482052.1 | -
LIPOS: Lipoate synthase | [4Fe-4S] iron-sulfur cluster + 2 S-Adenosyl-L-methionine + H+ + Nicotinamide adenine dinucleotide + Octanoate (protein bound) => [2Fe-2S] iron-sulfur cluster + 2 5'-Deoxyadenosine + 2 Fe2+ + Lipoate (protein bound) + 2 L-Methionine + Nicotinamide adenine dinucleotide - reduced | cytosol | - | WP_071482139.1 | -
BTS5: Biotin synthase | [2Fe-2S] iron-sulfur cluster + S-Adenosyl-L-methionine + Dethiobiotin => [2Fe-1S] desulfurated iron-sulfur cluster + Biotin + 5'-Deoxyadenosine + H+ + L-Methionine | cytosol | - | - | -
S2FE2SR: SUF [2Fe-2S] regeneration | [2Fe-1S] desulfurated iron-sulfur cluster + ATP + H2O + SufBCD scaffold complex + SufSE with bound sulfur => ADP + 5 H+ + Phosphate + SufBCD with bound [2Fe-2S] cluster + SufSE sulfur acceptor complex | cytosol | - | (WP_071479425.1 and WP_071480708.1 and WP_071481100.1 and WP_071482102.1 and WP_071482103.1) or (WP_071480708.1 and WP_071480711.1 and WP_071481100.1 and WP_071482102.1 and WP_071482103.1) | -
S2FE2SS2: SUF [2Fe-2S] Synthesis II | ATP + Flavin adenine dinucleotide reduced + 2 Fe2+ + H2O + SufBCD with bound [2Fe-2S] cluster + 2 SufSE with bound sulfur => ADP + Flavin adenine dinucleotide oxidized + 7 H+ + Phosphate + SufBCD with two bound [2Fe-2S] clusters + 2 SufSE sulfur acceptor complex | cytosol | - | - | -
S4FE4SR: SUF [4Fe-4S] Reduction | Flavin adenine dinucleotide reduced + 2 H+ + SufBCD with two bound [2Fe-2S] clusters => Flavin adenine dinucleotide oxidized + SufBCD with bound [4Fe-4S] cluster | cytosol | - | WP_071480708.1 and WP_071482102.1 and WP_071482103.1 | -
S4FE4ST: SUF [4Fe-4S] Transfer | 4 H+ + SufBCD with bound [4Fe-4S] cluster => [4Fe-4S] iron-sulfur cluster + SufBCD scaffold complex | cytosol | - | WP_071480708.1 and WP_071481528.1 and WP_071482102.1 and WP_071482103.1 | -
SCYSDS: SUF Cysteine desulfuration | L-Cysteine + SufSE sulfur acceptor complex => L-Alanine + SufSE with bound sulfur | cytosol | - | (WP_071479425.1 and WP_071481100.1) or (WP_071480711.1 and WP_071481100.1) | -
S2FE2ST: SUF [2Fe-2S] Transfer | 4 H+ + SufBCD with bound [2Fe-2S] cluster => [2Fe-2S] iron-sulfur cluster + SufBCD scaffold complex | cytosol | - | WP_071480708.1 and WP_071481528.1 and WP_071482102.1 and WP_071482103.1 | -
MOHMT: 3-methyl-2-oxobutanoate hydroxymethyltransferase | 3-Methyl-2-oxobutanoate + H2O + 5,10-Methylenetetrahydrofolate => 2-Dehydropantoate + 5,6,7,8-Tetrahydrofolate | cytosol | 2.1.2.11 | WP_071479896.1 | -
DPR: 2-dehydropantoate 2-reductase | 2-Dehydropantoate + H+ + Nicotinamide adenine dinucleotide phosphate - reduced => Nicotinamide adenine dinucleotide phosphate + (R)-Pantoate | cytosol | 1.1.1.169 | WP_071481016.1 or WP_071481369.1 | -
PANTS: Pantothenate synthase | Beta-Alanine + ATP + (R)-Pantoate => AMP + H+ + (R)-Pantothenate + Diphosphate | cytosol | 6.3.2.1 | WP_071479897.1 | -
PNTK: Pantothenate kinase | ATP + (R)-Pantothenate => D-4'-Phosphopantothenate + ADP + H+ | cytosol | 2.7.1.33 | WP_071480833.1 | -
PPNCL2: Phosphopantothenate-cysteine ligase | D-4'-Phosphopantothenate + CTP + L-Cysteine => N-((R)-4-Phosphopantothenoyl)-L-cysteine + CMP + H+ + Diphosphate | cytosol | 6.3.2.5 | WP_071482149.1 | -
PPCDC: Phosphopantothenoylcysteine decarboxylase | N-((R)-4-Phosphopantothenoyl)-L-cysteine + H+ => CO2 + Pantetheine 4'-phosphate | cytosol | 4.1.1.36 | WP_071482149.1 | -
PTPATi: Pantetheine-phosphate adenylyltransferase | ATP + H+ + Pantetheine 4'-phosphate => Dephospho-CoA + Diphosphate | cytosol | 2.7.7.3 | WP_071482158.1 | -
DPCOAK: Dephospho-CoA kinase | ATP + Dephospho-CoA => ADP + Coenzyme A + H+ | cytosol | 2.7.1.24 | WP_071479966.1 | -
NADDP: NAD diphosphatase | H2O + Nicotinamide adenine dinucleotide => AMP + 2 H+ + NMN | cytosol | 3.6.1.9 | WP_071480621.1 or WP_084635111.1 | -
NMNAT: Nicotinamide-nucleotide adenylyltransferase | ATP + H+ + NMN => Nicotinamide adenine dinucleotide + Diphosphate | cytosol | 2.7.7.18 | WP_071482047.1 | -
NADK: NAD kinase | ATP + Nicotinamide adenine dinucleotide => ADP + H+ + Nicotinamide adenine dinucleotide phosphate | cytosol | 2.7.1.23 | WP_071480415.1 | -
NADS1: NAD synthase (nh3) | ATP + Deamino-NAD+ + Ammonium => AMP + H+ + Nicotinamide adenine dinucleotide + Diphosphate | cytosol | 6.3.1.5 | WP_071482188.1 | -
NNAM: Nicotinamidase | H2O + Nicotinamide => Nicotinate + Ammonium | cytosol | 3.5.1.19 | WP_071482451.1 | -
NAMNPP: Nicotinic acid mononucleotide pyrophosphorylase | ATP + H2O + Nicotinate + 5-Phospho-alpha-D-ribose 1-diphosphate => ADP + Nicotinate D-ribonucleotide + Phosphate + Diphosphate | cytosol | 6.3.4.21 | WP_071482452.1 | -

Genes: WP_071481284.1, WP_071481569.1, WP_071480012.1, WP_071480779.1, WP_071479003.1, WP_071480416.1, WP_071479532.1, WP_071480976.1, WP_084634861.1, WP_071481641.1, WP_071479000.1, WP_071479473.1, WP_071479515.1, WP_071479516.1, WP_071479517.1, WP_071481275.1, WP_071481393.1, WP_084634562.1, WP_071479898.1, WP_071479960.1, WP_071480302.1, WP_071481613.1, WP_084634595.1, WP_071481523.1, WP_071481810.1, WP_084635089.1, WP_071480961.1, WP_071482231.1, WP_071481274.1, WP_071481893.1, WP_084635006.1, WP_071480981.1, WP_084634871.1, WP_071479018.1, WP_071479227.1, WP_071481806.1, WP_071481619.1, WP_071479966.1, WP_071481016.1, WP_071481369.1, WP_071481083.1, WP_071481577.1, WP_071480973.1, WP_071482128.1, WP_071482242.1, WP_084635152.1, WP_071481547.1, WP_071479406.1, WP_071479895.1, WP_071482349.1, WP_071479191.1, WP_071481450.1, WP_071482040.1, WP_071479753.1, WP_071480433.1, WP_071480894.1, WP_071480388.1, WP_071480510.1, WP_071479232.1, WP_071481288.1, WP_071479021.1, WP_071478983.1, WP_084634598.1, WP_071481845.1, WP_071479755.1, WP_071482052.1, WP_071482139.1, WP_071479889.1, WP_071481146.1, WP_071479896.1, WP_071479474.1, WP_071481323.1, WP_071480619.1, WP_071480620.1, WP_071480621.1, WP_084635111.1, WP_071480415.1, WP_071482188.1, WP_071482452.1, WP_071482047.1, WP_071482451.1, WP_071481640.1, WP_071480295.1, WP_071481998.1, WP_071481858.1, WP_071479897.1, WP_071481029.1, WP_071479193.1, WP_071480786.1, WP_071480833.1, WP_071481097.1, WP_071482149.1, WP_071481067.1, WP_071481935.1, WP_071482158.1, WP_071481642.1, WP_071479030.1, WP_071479171.1, WP_071482131.1, WP_071479425.1, WP_071480708.1, WP_071481100.1, WP_071482102.1, WP_071482103.1, WP_071480711.1, WP_071481528.1, WP_071479089.1, WP_071481150.1, WP_071478987.1, WP_071481085.1, WP_071481688.1, WP_071479020.1